Pathway: Metabolic pathways - Campylobacter coli 76339 (part 2 of 5)
KEGG pathway ccol01100
Organism: Campylobacter coli 76339 (Prokaryotes > Bacteria > Campylobacterota > Campylobacter)
Derived from the reference map by orthology, which does not show that the pathway is active here.

UDP-MurNAc biosynthesis, Fru-6P => UDP-MurNAc (module M00995, complete in this genome)
2) D-Glucosamine 6-phosphate <=> alpha-D-Glucosamine 1-phosphate. alpha-D-Glucosamine 1-phosphate <=> D-Glucosamine 6-phosphate (R02060, EC 5.4.2.10). Catalysed by phosphoglucosamine mutase: BN865_00660c.
3) alpha-D-Glucosamine 1-phosphate <=> N-Acetyl-alpha-D-glucosamine 1-phosphate. Acetyl-CoA + alpha-D-Glucosamine 1-phosphate <=> CoA + N-Acetyl-alpha-D-glucosamine 1-phosphate (R05332, EC 2.3.1.157). Catalysed by bifunctional UDP-N-acetylglucosamine pyrophosphorylase / glucosamine-1-phosphate N-acetyltransferase: BN865_13030c.
4) N-Acetyl-alpha-D-glucosamine 1-phosphate <=> UDP-N-acetyl-alpha-D-glucosamine. UTP + N-Acetyl-alpha-D-glucosamine 1-phosphate <=> Diphosphate + UDP-N-acetyl-alpha-D-glucosamine (R00416, EC 2.7.7.23). Catalysed by bifunctional UDP-N-acetylglucosamine pyrophosphorylase / glucosamine-1-phosphate N-acetyltransferase: BN865_13030c.
5) UDP-N-acetyl-alpha-D-glucosamine <=> UDP-N-acetyl-3-(1-carboxyvinyl)-D-glucosamine. Phosphoenolpyruvate + UDP-N-acetyl-alpha-D-glucosamine <=> UDP-N-acetyl-3-(1-carboxyvinyl)-D-glucosamine + Orthophosphate (R00660, EC 2.5.1.7). Catalysed by UDP-N-acetylglucosamine 1-carboxyvinyltransferase: BN865_12130c.
6) UDP-N-acetyl-3-(1-carboxyvinyl)-D-glucosamine <=> UDP-N-acetylmuramate. UDP-N-acetylmuramate + NAD+ <=> UDP-N-acetyl-3-(1-carboxyvinyl)-D-glucosamine + NADH + H+ (R03191, EC 1.3.1.98). Catalysed by UDP-N-acetylmuramate dehydrogenase: BN865_03240. Alternatively: UDP-N-acetylmuramate + NADP+ <=> UDP-N-acetyl-3-(1-carboxyvinyl)-D-glucosamine + NADPH + H+ (R03192, EC 1.3.1.98). Catalysed by UDP-N-acetylmuramate dehydrogenase: BN865_03240.

Tryptophan biosynthesis, chorismate => tryptophan (module M00023, complete in this genome)
1) Chorismate <=> Anthranilate. Chorismate + Ammonia <=> Anthranilate + Pyruvate + H2O (R00985, EC 4.1.3.27). Catalysed by anthranilate synthase component I: BN865_00810c; anthranilate synthase/phosphoribosyltransferase: BN865_00800c. Alternatively: Chorismate + L-Glutamine <=> Anthranilate + Pyruvate + L-Glutamate (R00986, EC 4.1.3.27). Catalysed by anthranilate synthase component I: BN865_00810c; anthranilate synthase/phosphoribosyltransferase: BN865_00800c.
2) Anthranilate <=> N-(5-Phospho-D-ribosyl)anthranilate. N-(5-Phospho-D-ribosyl)anthranilate + Diphosphate <=> Anthranilate + 5-Phospho-alpha-D-ribose 1-diphosphate (R01073, EC 2.4.2.18). Catalysed by anthranilate synthase/phosphoribosyltransferase: BN865_00800c.
3) N-(5-Phospho-D-ribosyl)anthranilate <=> 1-(2-Carboxyphenylamino)-1-deoxy-D-ribulose 5-phosphate (R03509, EC 5.3.1.24). Catalysed by phosphoribosylanthranilate isomerase: BN865_00790c.
4) 1-(2-Carboxyphenylamino)-1-deoxy-D-ribulose 5-phosphate <=> Indoleglycerol phosphate. 1-(2-Carboxyphenylamino)-1-deoxy-D-ribulose 5-phosphate <=> Indoleglycerol phosphate + CO2 + H2O (R03508, EC 4.1.1.48). Catalysed by indole-3-glycerol phosphate synthase: BN865_15860c.
5) Indoleglycerol phosphate <=> L-Tryptophan. L-Serine + Indoleglycerol phosphate <=> L-Tryptophan + D-Glyceraldehyde 3-phosphate + H2O (R02722, EC 4.2.1.20). Catalysed by tryptophan synthase alpha chain: BN865_00770c; tryptophan synthase beta chain: BN865_00780c.

Threonine biosynthesis, aspartate => homoserine => threonine (module M00018, complete in this genome)
1) L-Aspartate <=> 4-Phospho-L-aspartate. Reaction R00480 (BN865_08570), as in step 1 of module M00016.
2) 4-Phospho-L-aspartate <=> L-Aspartate 4-semialdehyde. Reaction R02291 (BN865_11110), as in step 2 of module M00016.
3) L-Aspartate 4-semialdehyde <=> L-Homoserine. L-Homoserine + NAD+ <=> L-Aspartate 4-semialdehyde + NADH + H+ (R01773, EC 1.1.1.3). Catalysed by homoserine dehydrogenase: BN865_02580. Alternatively: L-Homoserine + NADP+ <=> L-Aspartate 4-semialdehyde + NADPH + H+ (R01775, EC 1.1.1.3). Catalysed by homoserine dehydrogenase: BN865_02580.
4) L-Homoserine <=> O-Phospho-L-homoserine. ATP + L-Homoserine <=> ADP + O-Phospho-L-homoserine (R01771, EC 2.7.1.39). Catalysed by homoserine kinase: BN865_02750c.
5) O-Phospho-L-homoserine <=> L-Threonine. O-Phospho-L-homoserine + H2O <=> L-Threonine + Orthophosphate (R01466, EC 4.2.3.1). Catalysed by threonine synthase: BN865_13070c.

Guanine ribonucleotide biosynthesis, IMP => GDP,GTP (module M00050, complete in this genome)
1) IMP <=> Xanthosine 5'-phosphate. IMP + NAD+ + H2O <=> Xanthosine 5'-phosphate + NADH + H+ (R01130, EC 1.1.1.205). Catalysed by IMP dehydrogenase: BN865_10730.
2) Xanthosine 5'-phosphate <=> GMP. ATP + Xanthosine 5'-phosphate + Ammonia <=> AMP + Diphosphate + GMP (R01230, EC 6.3.5.2). Catalysed by GMP synthase (glutamine-hydrolysing): BN865_08850c. Alternatively: ATP + Xanthosine 5'-phosphate + L-Glutamine + H2O <=> AMP + Diphosphate + GMP + L-Glutamate (R01231, EC 6.3.5.2). Catalysed by GMP synthase (glutamine-hydrolysing): BN865_08850c.
3) GMP <=> GDP. ATP + GMP <=> ADP + GDP (R00332, EC 2.7.4.8). Catalysed by guanylate kinase: BN865_09540.
4) GDP <=> GTP. ATP + GDP <=> ADP + GTP (R00330, EC 2.7.4.6). Catalysed by nucleoside-diphosphate kinase: BN865_00920.

Pyrimidine ribonucleotide biosynthesis, UMP => UDP/UTP,CDP/CTP (module M00052, complete in this genome)
1) UMP <=> UDP. ATP + UMP <=> ADP + UDP (R00158, EC 2.7.4.22). Catalysed by uridylate kinase: BN865_15160c.
2) UDP <=> UTP. ATP + UDP <=> ADP + UTP (R00156, EC 2.7.4.6). Catalysed by nucleoside-diphosphate kinase: BN865_00920.
3) UTP <=> CTP. ATP + UTP + Ammonia <=> ADP + Orthophosphate + CTP (R00571, EC 6.3.4.2). Catalysed by CTP synthase: BN865_04030. Alternatively: ATP + UTP + L-Glutamine + H2O <=> ADP + Orthophosphate + CTP + L-Glutamate (R00573, EC 6.3.4.2). Catalysed by CTP synthase: BN865_04030.
4) CTP <=> CDP. ATP + CDP <=> ADP + CTP (R00570, EC 2.7.4.6). Catalysed by nucleoside-diphosphate kinase: BN865_00920.

ADP-LDmanHep biosynthesis, sedoheptulose-7P => ADP-LDmanHep (module M00064, complete in this genome)
1) Sedoheptulose 7-phosphate <=> D-glycero-beta-D-manno-Heptose 7-phosphate (R05645, EC 5.3.1.28). Catalysed by D-sedoheptulose 7-phosphate isomerase: BN865_09770.
2) D-glycero-beta-D-manno-Heptose 7-phosphate <=> D-glycero-beta-D-manno-Heptose 1,7-bisphosphate. ATP + D-glycero-beta-D-manno-Heptose 7-phosphate <=> ADP + D-glycero-beta-D-manno-Heptose 1,7-bisphosphate (R05646, EC 2.7.1.167). Catalysed by D-beta-D-heptose 7-phosphate kinase / D-beta-D-heptose 1-phosphate adenosyltransferase: BN865_09760.
3) D-glycero-beta-D-manno-Heptose 1,7-bisphosphate <=> D-glycero-beta-D-manno-Heptose 1-phosphate. D-glycero-beta-D-manno-Heptose 1,7-bisphosphate + H2O <=> D-glycero-beta-D-manno-Heptose 1-phosphate + Orthophosphate (R05647, EC 3.1.3.82). Catalysed by D-glycero-D-manno-heptose 1,7-bisphosphate phosphatase: BN865_09740.
4) D-glycero-beta-D-manno-Heptose 1-phosphate <=> ADP-D-glycero-beta-D-manno-heptose. ATP + D-glycero-beta-D-manno-Heptose 1-phosphate <=> Diphosphate + ADP-D-glycero-beta-D-manno-heptose (R05644, EC 2.7.7.70). Catalysed by D-beta-D-heptose 7-phosphate kinase / D-beta-D-heptose 1-phosphate adenosyltransferase: BN865_09760.
5) ADP-D-glycero-beta-D-manno-heptose <=> ADP-L-glycero-beta-D-manno-heptose (R05176, EC 5.1.3.20). Catalysed by ADP-L-glycero-D-manno-heptose 6-epimerase: BN865_09750.

Pentose phosphate pathway, non-oxidative phase, fructose-6P => ribose-5P (module M00007, complete in this genome)
1) D-Fructose 6-phosphate + D-Glyceraldehyde 3-phosphate <=> D-Erythrose 4-phosphate + D-Xylulose 5-phosphate (R01067, EC 2.2.1.1). Catalysed by transketolase: BN865_04950c.
2) D-Erythrose 4-phosphate + D-Fructose 6-phosphate <=> Sedoheptulose 7-phosphate + D-Glyceraldehyde 3-phosphate. Sedoheptulose 7-phosphate + D-Glyceraldehyde 3-phosphate <=> D-Erythrose 4-phosphate + D-Fructose 6-phosphate (R08575, EC 2.2.1.2). Catalysed by transaldolase: BN865_01430.
3) Sedoheptulose 7-phosphate + D-Glyceraldehyde 3-phosphate <=> D-Ribose 5-phosphate + D-Xylulose 5-phosphate (R01641, EC 2.2.1.1). Catalysed by transketolase: BN865_04950c.
4) D-Xylulose 5-phosphate <=> D-Ribulose 5-phosphate. D-Ribulose 5-phosphate <=> D-Xylulose 5-phosphate (R01529, EC 5.1.3.1). Catalysed by ribulose-phosphate 3-epimerase: BN865_16260c.
5) D-Ribulose 5-phosphate <=> D-Ribose 5-phosphate. D-Ribose 5-phosphate <=> D-Ribulose 5-phosphate (R01056, EC 5.3.1.6). Catalysed by ribose 5-phosphate isomerase B: BN865_11720c.

Coenzyme A biosynthesis, pantothenate => CoA (module M00120, complete in this genome)
1) Pantothenate <=> D-4'-Phosphopantothenate. ATP + Pantothenate <=> ADP + D-4'-Phosphopantothenate (R03018, EC 2.7.1.33). Catalysed by type III pantothenate kinase: BN865_00310.
2) D-4'-Phosphopantothenate <=> (R)-4'-Phosphopantothenoyl-L-cysteine. CTP + D-4'-Phosphopantothenate + L-Cysteine <=> CMP + Diphosphate + (R)-4'-Phosphopantothenoyl-L-cysteine (R04231, EC 6.3.2.5). Catalysed by phosphopantothenoylcysteine decarboxylase / phosphopantothenate---cysteine ligase: BN865_13020c.
3) (R)-4'-Phosphopantothenoyl-L-cysteine <=> Pantetheine 4'-phosphate. (R)-4'-Phosphopantothenoyl-L-cysteine <=> Pantetheine 4'-phosphate + CO2 (R03269, EC 4.1.1.36). Catalysed by phosphopantothenoylcysteine decarboxylase / phosphopantothenate---cysteine ligase: BN865_13020c.
4) Pantetheine 4'-phosphate <=> Dephospho-CoA. ATP + Pantetheine 4'-phosphate <=> Diphosphate + Dephospho-CoA (R03035, EC 2.7.7.3). Catalysed by pantetheine-phosphate adenylyltransferase: BN865_13550.
5) Dephospho-CoA <=> CoA. ATP + Dephospho-CoA <=> ADP + CoA (R00130, EC 2.7.1.24). Catalysed by dephospho-CoA kinase: BN865_06210c.

Biotin biosynthesis, pimeloyl-ACP/CoA => biotin (module M00123, complete in this genome)
1) Pimeloyl-[acyl-carrier protein] <=> 8-Amino-7-oxononanoate. Pimeloyl-[acyl-carrier protein] + L-Alanine <=> 8-Amino-7-oxononanoate + Acyl-carrier protein + CO2 (R10124, EC 2.3.1.47). Catalysed by 8-amino-7-oxononanoate synthase: BN865_01190.
2) New starting compound: Pimeloyl-CoA <=> 8-Amino-7-oxononanoate. Pimeloyl-CoA + L-Alanine <=> 8-Amino-7-oxononanoate + CoA + CO2 (R03210, EC 2.3.1.47). Catalysed by 8-amino-7-oxononanoate synthase: BN865_01190.
3) 8-Amino-7-oxononanoate <=> 7,8-Diaminononanoate. S-Adenosyl-L-methionine + 8-Amino-7-oxononanoate <=> S-Adenosyl-4-methylthio-2-oxobutanoate + 7,8-Diaminononanoate (R03231, EC 2.6.1.62). Catalysed by adenosylmethionine---8-amino-7-oxononanoate aminotransferase: BN865_01180c.
4) 7,8-Diaminononanoate <=> Dethiobiotin. ATP + 7,8-Diaminononanoate + CO2 <=> ADP + Orthophosphate + Dethiobiotin (R03182, EC 6.3.3.3). Catalysed by dethiobiotin synthetase: BN865_01170.
5) Dethiobiotin <=> Biotin. Dethiobiotin + Sulfur donor + 2 S-Adenosyl-L-methionine + 2 e- + 2 H+ <=> Biotin + 2 L-Methionine + 2 5'-Deoxyadenosine (R01078, EC 2.8.1.6). Catalysed by biotin synthase: BN865_03300c.

Molybdenum cofactor biosynthesis, GTP => molybdenum cofactor (module M00880, complete in this genome)
1) GTP <=> (8S)-3',8-Cyclo-7,8-dihydroguanosine 5'-triphosphate. GTP + S-Adenosyl-L-methionine + Reduced acceptor <=> (8S)-3',8-Cyclo-7,8-dihydroguanosine 5'-triphosphate + 5'-Deoxyadenosine + L-Methionine + Acceptor (R09394, EC 4.1.99.22). Catalysed by GTP 3',8-cyclase: BN865_02460.
2) (8S)-3',8-Cyclo-7,8-dihydroguanosine 5'-triphosphate <=> Precursor Z. (8S)-3',8-Cyclo-7,8-dihydroguanosine 5'-triphosphate + H2O <=> Precursor Z + Diphosphate (R11372, EC 4.6.1.17). Catalysed by cyclic pyranopterin monophosphate synthase: BN865_01740c.
3) Precursor Z <=> Molybdopterin. Precursor Z + 2 Thiocarboxy-[sulfur-carrier protein] <=> Molybdopterin + 2 Sulfur-carrier protein (R09395, EC 2.8.1.12). Catalysed by molybdopterin synthase catalytic subunit: BN865_06250c.
4) Molybdopterin <=> Adenylated molybdopterin. ATP + Molybdopterin <=> Diphosphate + Adenylated molybdopterin (R09726, EC 2.7.7.75). Catalysed by molybdopterin adenylyltransferase: BN865_13800.
5) Adenylated molybdopterin <=> Molybdoenzyme molybdenum cofactor. Adenylated molybdopterin + Molybdate <=> Molybdoenzyme molybdenum cofactor + AMP + H2O (R09735, EC 2.10.1.1). Catalysed by molybdopterin molybdotransferase: BN865_06240c, BN865_12120c.

Menaquinone biosynthesis, modified futalosine pathway (module M00931, complete in this genome)
1) Chorismate <=> 3-[(1-Carboxyvinyl)oxy]benzoate. Chorismate <=> 3-[(1-Carboxyvinyl)oxy]benzoate + H2O (R10666, EC 4.2.1.151). Catalysed by chorismate dehydratase: BN865_08440.
2) 3-[(1-Carboxyvinyl)oxy]benzoate <=> 6-Amino-6-deoxyfutalosine. S-Adenosyl-L-methionine + 3-[(1-Carboxyvinyl)oxy]benzoate + H2O <=> 6-Amino-6-deoxyfutalosine + L-Methionine + HCO3- (R10667, EC 2.5.1.120). Catalysed by aminodeoxyfutalosine synthase: BN865_07710c.
3) 6-Amino-6-deoxyfutalosine <=> Dehypoxanthine futalosine. 6-Amino-6-deoxyfutalosine + H2O <=> Dehypoxanthine futalosine + Adenine (R10668, EC 3.2.2.30). Catalysed by adenosylhomocysteine/aminodeoxyfutalosine nucleosidase: BN865_02940c.
4) Dehypoxanthine futalosine <=> Cyclic dehypoxanthine futalosine. Dehypoxanthine futalosine + S-Adenosyl-L-methionine <=> Cyclic dehypoxanthine futalosine + 5'-Deoxyadenosine + L-Methionine (R08588, EC 1.21.98.1). Catalysed by cyclic dehypoxanthinyl futalosine synthase: BN865_16150c.
5) Cyclic dehypoxanthine futalosine <=> 1,4-Dihydroxy-6-naphthoate. Cyclic dehypoxanthine futalosine <=> 1,4-Dihydroxy-6-naphthoate + Glycerone (R08589, EC 4.1.99.29). Catalysed by 5,8-dihydroxy-2-naphthoate synthase: BN865_03220.

Adenine ribonucleotide biosynthesis, IMP => ADP,ATP (module M00049, complete in this genome)
1) IMP <=> N6-(1,2-Dicarboxyethyl)-AMP. GTP + IMP + L-Aspartate <=> GDP + Orthophosphate + N6-(1,2-Dicarboxyethyl)-AMP (R01135, EC 6.3.4.4). Catalysed by adenylosuccinate synthase: BN865_06450.
2) N6-(1,2-Dicarboxyethyl)-AMP <=> AMP. N6-(1,2-Dicarboxyethyl)-AMP <=> Fumarate + AMP (R01083, EC 4.3.2.2). Catalysed by adenylosuccinate lyase: BN865_03980.
3) AMP <=> ADP. ATP + AMP <=> 2 ADP (R00127, EC 2.7.4.3). Catalysed by adenylate kinase: BN865_14640.
4) ADP <=> ATP. ATP + NDP <=> ADP + Nucleoside triphosphate (R00331, EC 2.7.4.6). Catalysed by nucleoside-diphosphate kinase: BN865_00920.

CMP-KDO biosynthesis, ribulose-5P => CMP-KDO (module M00063, complete in this genome)
1) D-Ribulose 5-phosphate <=> D-Arabinose 5-phosphate. D-Arabinose 5-phosphate <=> D-Ribulose 5-phosphate (R01530, EC 5.3.1.13). Catalysed by arabinose-5-phosphate isomerase: BN865_06870c.
2) D-Arabinose 5-phosphate <=> 3-Deoxy-D-manno-octulosonate 8-phosphate. 3-Deoxy-D-manno-octulosonate 8-phosphate + Orthophosphate <=> Phosphoenolpyruvate + D-Arabinose 5-phosphate + H2O (R03254, EC 2.5.1.55). Catalysed by 2-dehydro-3-deoxyphosphooctonate aldolase (KDO 8-P synthase): BN865_00420.
3) 3-Deoxy-D-manno-octulosonate 8-phosphate <=> 3-Deoxy-D-manno-octulosonate. 3-Deoxy-D-manno-octulosonate 8-phosphate + H2O <=> 3-Deoxy-D-manno-octulosonate + Orthophosphate (R03350, EC 3.1.3.45). Catalysed by 3-deoxy-D-manno-octulosonate 8-phosphate phosphatase (KDO 8-P phosphatase): BN865_14560c.
4) 3-Deoxy-D-manno-octulosonate <=> CMP-3-deoxy-D-manno-octulosonate. CTP + 3-Deoxy-D-manno-octulosonate <=> Diphosphate + CMP-3-deoxy-D-manno-octulosonate (R03351, EC 2.7.7.38). Catalysed by 3-deoxy-manno-octulosonate cytidylyltransferase (CMP-KDO synthetase): BN865_13060c.

Leucine biosynthesis, 2-oxoisovalerate => 2-oxoisocaproate (module M00432, complete in this genome)
1) 3-Methyl-2-oxobutanoic acid + Acetyl-CoA <=> alpha-Isopropylmalate. alpha-Isopropylmalate + CoA <=> Acetyl-CoA + 3-Methyl-2-oxobutanoic acid + H2O (R01213, EC 2.3.3.13). Catalysed by 2-isopropylmalate synthase: BN865_03670c, BN865_15430c.
2) alpha-Isopropylmalate => (2R,3S)-3-Isopropylmalate. alpha-Isopropylmalate <=> 2-Isopropylmaleate + H2O (R03968, EC 4.2.1.33). Catalysed by 3-isopropylmalate/(R)-2-methylmalate dehydratase large subunit: BN865_03650c; 3-isopropylmalate/(R)-2-methylmalate dehydratase small subunit: BN865_03640c. Then: (2R,3S)-3-Isopropylmalate <=> 2-Isopropylmaleate + H2O (R04001, EC 4.2.1.33). Catalysed by 3-isopropylmalate/(R)-2-methylmalate dehydratase large subunit: BN865_03650c; 3-isopropylmalate/(R)-2-methylmalate dehydratase small subunit: BN865_03640c.
3) (2R,3S)-3-Isopropylmalate <=> 4-Methyl-2-oxopentanoate. (2R,3S)-3-Isopropylmalate + NAD+ <=> (2S)-2-Isopropyl-3-oxosuccinate + NADH + H+ (R04426, EC 1.1.1.85). Catalysed by 3-isopropylmalate dehydrogenase: BN865_03660c. Then: 4-Methyl-2-oxopentanoate + CO2 <=> (2S)-2-Isopropyl-3-oxosuccinate (R01652). Non-enzymatic.

Fatty acid biosynthesis, initiation (module M00082, complete in this genome)
1) Acetyl-CoA <=> Malonyl-CoA. ATP + Acetyl-CoA + HCO3- <=> ADP + Orthophosphate + Malonyl-CoA (R00742, EC 6.4.1.2). Catalysed by acetyl-CoA carboxylase, biotin carboxylase subunit: BN865_08390; acetyl-CoA carboxylase carboxyl transferase subunit alpha: BN865_16320c; acetyl-CoA carboxylase carboxyl transferase subunit beta: BN865_02840; acetyl-CoA carboxylase biotin carboxyl carrier protein: BN865_08380.
2) Malonyl-CoA <=> Malonyl-[acyl-carrier protein]. Malonyl-CoA + Acyl-carrier protein <=> CoA + Malonyl-[acyl-carrier protein] (R01626, EC 2.3.1.39). Catalysed by [acyl-carrier-protein] S-malonyltransferase: BN865_02950c.
3) From the substrate of step 1: Acetyl-CoA <=> Acetyl-[acyl-carrier protein]. Reaction R01624. No gene is listed for this step.
4) Acetyl-[acyl-carrier protein] + Malonyl-[acyl-carrier protein] <=> Acetoacetyl-[acp]. Reaction R04355 (Cco24_10850), as in step 1 of module M00083.
* Alternative to steps 3-4: Acetyl-CoA + Malonyl-[acyl-carrier protein] <=> Acetoacetyl-[acp]. Acetyl-CoA + Malonyl-[acyl-carrier protein] <=> Acetoacetyl-[acp] + CoA + CO2 (R10707, EC 2.3.1.180). Catalysed by 3-oxoacyl-[acyl-carrier-protein] synthase III: BN865_00960.

Serine biosynthesis, glycerate-3P => serine (module M00020, complete in this genome)
1) 3-Phospho-D-glycerate <=> 3-Phosphonooxypyruvate. 3-Phospho-D-glycerate + NAD+ <=> 3-Phosphonooxypyruvate + NADH + H+ (R01513, EC 1.1.1.95). Catalysed by D-3-phosphoglycerate dehydrogenase / 2-oxoglutarate reductase: BN865_12060.
2) 3-Phosphonooxypyruvate <=> O-Phospho-L-serine. O-Phospho-L-serine + 2-Oxoglutarate <=> 3-Phosphonooxypyruvate + L-Glutamate (R04173, EC 2.6.1.52). Catalysed by phosphoserine aminotransferase: BN865_00970c.
3) O-Phospho-L-serine <=> L-Serine. O-Phospho-L-serine + H2O <=> L-Serine + Orthophosphate (R00582, EC 3.1.3.3). Catalysed by phosphoserine phosphatase: BN865_01420.

Proline biosynthesis, glutamate => proline (module M00015, complete in this genome)
1) L-Glutamate <=> L-Glutamyl 5-phosphate. ATP + L-Glutamate <=> ADP + L-Glutamyl 5-phosphate (R00239, EC 2.7.2.11). Catalysed by glutamate 5-kinase: BN865_03160c.
2) L-Glutamyl 5-phosphate <=> L-Glutamate 5-semialdehyde. L-Glutamate 5-semialdehyde + Orthophosphate + NADP+ <=> L-Glutamyl 5-phosphate + NADPH + H+ (R03313, EC 1.2.1.41). Catalysed by glutamate-5-semialdehyde dehydrogenase: BN865_15300.
3) L-Glutamate 5-semialdehyde <=> (S)-1-Pyrroline-5-carboxylate. L-Glutamate 5-semialdehyde <=> (S)-1-Pyrroline-5-carboxylate + H2O (R03314). Non-enzymatic.
4) (S)-1-Pyrroline-5-carboxylate <=> L-Proline. L-Proline + NADP+ <=> (S)-1-Pyrroline-5-carboxylate + NADPH + H+ (R01251, EC 1.5.1.2). Catalysed by pyrroline-5-carboxylate reductase: BN865_10540c.

Dissimilatory nitrate reduction, nitrate => ammonia (module M00530, complete in this genome)
1) Nitrate <=> Nitrite. Nitrite + Acceptor + H2O <=> Nitrate + Reduced acceptor (R00798, EC 1.7.99.-). Catalysed by nitrate reductase (cytochrome): BN865_13400c; nitrate reductase (cytochrome), electron transfer subunit: BN865_13370c. Alternatively: 2 Ferrocytochrome + Nitrate <=> 2 Ferricytochrome + Nitrite + H2O (R03071, EC 1.9.6.1). Catalysed by nitrate reductase (cytochrome): BN865_13400c.
2) Nitrite <=> Ammonia. Ammonia + 2 H2O + 6 Ferricytochrome c <=> Nitrite + 6 Ferrocytochrome c + 6 H+ (R05712, EC 1.7.2.2). Catalysed by nitrite reductase (cytochrome c-552): BN865_07810; cytochrome c nitrite reductase small subunit: BN865_07800.

Phosphatidylethanolamine (PE) biosynthesis, PA => PS => PE (module M00093, complete in this genome)
1) Phosphatidate <=> CDP-diacylglycerol. CTP + Phosphatidate <=> Diphosphate + CDP-diacylglycerol (R01799, EC 2.7.7.41). Catalysed by phosphatidate cytidylyltransferase: BN865_07910.
2) CDP-diacylglycerol <=> Phosphatidylserine. CDP-diacylglycerol + L-Serine <=> CMP + Phosphatidylserine (R01800, EC 2.7.8.8). Catalysed by CDP-diacylglycerol---serine O-phosphatidyltransferase: BN865_10130.
3) Phosphatidylserine <=> Phosphatidylethanolamine. Phosphatidylserine <=> Phosphatidylethanolamine + CO2 (R02055, EC 4.1.1.65). Catalysed by phosphatidylserine decarboxylase: BN865_10120, BN865_12770c.

Arginine biosynthesis, ornithine => arginine (module M00844, complete in this genome)
1) Carbamoyl phosphate + L-Ornithine <=> L-Citrulline. Carbamoyl phosphate + L-Ornithine <=> Orthophosphate + L-Citrulline (R01398, EC 2.1.3.3). Catalysed by ornithine carbamoyltransferase: BN865_11430.
2) L-Citrulline + L-Aspartate <=> N-(L-Arginino)succinate. ATP + L-Citrulline + L-Aspartate <=> AMP + Diphosphate + N-(L-Arginino)succinate (R01954, EC 6.3.4.5). Catalysed by argininosuccinate synthase: BN865_14430.
3) N-(L-Arginino)succinate <=> L-Arginine + Fumarate. N-(L-Arginino)succinate <=> Fumarate + L-Arginine (R01086, EC 4.3.2.1). Catalysed by argininosuccinate lyase: BN865_11660.

UDP-BacNAc4NAc biosynthesis, UDP-GlcNAc => UDP-BacNAc4NAc (module M01010, complete in this genome)
1) UDP-N-acetyl-alpha-D-glucosamine <=> UDP-2-acetamido-4-dehydro-2,6-dideoxyglucose. UDP-N-acetyl-alpha-D-glucosamine <=> UDP-2-acetamido-4-dehydro-2,6-dideoxyglucose + H2O (R10266, EC 4.2.1.135). Catalysed by UDP-N-acetylglucosamine 4,6-dehydratase: BN865_10080.
2) UDP-2-acetamido-4-dehydro-2,6-dideoxyglucose <=> UDP-2-acetamido-4-amino-2,4,6-trideoxy-alpha-D-glucose. UDP-2-acetamido-4-amino-2,4,6-trideoxy-alpha-D-glucose + 2-Oxoglutarate <=> UDP-2-acetamido-4-dehydro-2,6-dideoxyglucose + L-Glutamate (R04529, EC 2.6.1.34). Catalysed by UDP-N-acetylbacillosamine transaminase: BN865_10070.
3) UDP-2-acetamido-4-amino-2,4,6-trideoxy-alpha-D-glucose <=> UDP-N,N'-diacetylbacillosamine. UDP-2-acetamido-4-amino-2,4,6-trideoxy-alpha-D-glucose + Acetyl-CoA <=> UDP-N,N'-diacetylbacillosamine + CoA (R10099, EC 2.3.1.203). Catalysed by UDP-N-acetylbacillosamine N-acetyltransferase: BN865_10060.

CMP-Leg5Ac7Ac biosynthesis, UDP-BacNAc4NAc => CMP-Leg5Ac7Ac (module M01011, complete in this genome)
1) UDP-N,N'-diacetylbacillosamine <=> 2,4-Diacetamido-2,4,6-trideoxy-D-mannopyranose. UDP-N,N'-diacetylbacillosamine + H2O <=> UDP + 2,4-Diacetamido-2,4,6-trideoxy-D-mannopyranose (R10187, EC 3.2.1.184). Catalysed by GDP/UDP-N,N'-diacetylbacillosamine 2-epimerase (hydrolysing): BN865_08090c.
2) 2,4-Diacetamido-2,4,6-trideoxy-D-mannopyranose <=> N,N'-Diacetyllegionaminate. 2,4-Diacetamido-2,4,6-trideoxy-D-mannopyranose + Phosphoenolpyruvate + H2O <=> N,N'-Diacetyllegionaminate + Orthophosphate (R10304, EC 2.5.1.101). Catalysed by N,N'-diacetyllegionaminate synthase: BN865_08100c.
3) N,N'-Diacetyllegionaminate <=> CMP-N,N'-diacetyllegionaminate. CTP + N,N'-Diacetyllegionaminate <=> CMP-N,N'-diacetyllegionaminate + Diphosphate (R10182, EC 2.7.7.82). Catalysed by CMP-N,N'-diacetyllegionaminic acid synthase: BN865_08050c.

Cysteine biosynthesis, serine => cysteine (module M00021, complete in this genome)
1) L-Serine <=> O-Acetyl-L-serine. L-Serine + Acetyl-CoA <=> O-Acetyl-L-serine + CoA (R00586, EC 2.3.1.30). Catalysed by serine O-acetyltransferase: BN865_13590.
2) O-Acetyl-L-serine + Hydrogen sulfide <=> L-Cysteine. O-Acetyl-L-serine + Hydrogen sulfide <=> L-Cysteine + Acetate (R00897, EC 2.5.1.47). Catalysed by cysteine synthase: BN865_11860.

Phosphate acetyltransferase-acetate kinase pathway, acetyl-CoA => acetate (module M00579, complete in this genome)
1) Acetyl-CoA <=> Acetyl phosphate. Acetyl-CoA + Orthophosphate <=> CoA + Acetyl phosphate (R00230, EC 2.3.1.8). Catalysed by phosphate acetyltransferase: BN865_14200c.
2) Acetyl phosphate <=> Acetate. ATP + Acetate <=> ADP + Acetyl phosphate (R00315, EC 2.7.2.1). Catalysed by acetate kinase: BN865_14190c.

Proline degradation, proline => glutamate (module M00970, complete in this genome)
1) L-Proline <=> (S)-1-Pyrroline-5-carboxylate. L-Proline + Quinone <=> (S)-1-Pyrroline-5-carboxylate + Hydroquinone (R01253, EC 1.5.5.2). Catalysed by RHH-type transcriptional regulator, proline utilization regulon repressor / proline dehydrogenase / delta 1-pyrroline-5-carboxylate dehydrogenase: BN865_06410.
2) (S)-1-Pyrroline-5-carboxylate <=> L-Glutamate 5-semialdehyde. L-Glutamate 5-semialdehyde <=> (S)-1-Pyrroline-5-carboxylate + H2O (R03314). Non-enzymatic.
3) L-Glutamate 5-semialdehyde <=> L-Glutamate. L-Glutamate 5-semialdehyde + NADP+ + H2O <=> L-Glutamate + NADPH + H+ (R13148, EC 1.2.1.88). Catalysed by RHH-type transcriptional regulator, proline utilization regulon repressor / proline dehydrogenase / delta 1-pyrroline-5-carboxylate dehydrogenase: BN865_06410.

Citrate cycle (TCA cycle, Krebs cycle) (module M00009, partly present)
1) Acetyl-CoA + Oxaloacetate <=> Citrate. Reaction R00351 (BN865_03280c, BN865_01470c), as in step 1 of module M00010.
2) Citrate <=> Isocitrate. Reaction R01325 (BN865_12880), as in step 2 of module M00010. Then: Reaction R01900 (BN865_12880), as in step 2 of module M00010. Alternatively: Reaction R01324 (BN865_12880), as in step 2 of module M00010.
3) Isocitrate <=> 2-Oxoglutarate. Reaction R01899 (Isocitrate dehydrogenase [NADP]), as in step 3 of module M00010. Then: Reaction R00268 (Isocitrate dehydrogenase [NADP]), as in step 3 of module M00010. Alternatively: Reaction R00267 (Isocitrate dehydrogenase [NADP]), as in step 3 of module M00010.
4) 2-Oxoglutarate + Enzyme N6-(lipoyl)lysine => [Dihydrolipoyllysine-residue succinyltransferase] S-succinyldihydrolipoyllysine. Reaction R00621 then R03316 or R01700. No gene is listed for this step.
5) [Dihydrolipoyllysine-residue succinyltransferase] S-succinyldihydrolipoyllysine => Succinyl-CoA + Enzyme N6-(dihydrolipoyl)lysine. Reaction R02570. No gene is listed for this step.
6) Enzyme N6-(dihydrolipoyl)lysine <=> Enzyme N6-(lipoyl)lysine. Reaction R07618. No gene is listed for this step.
* Alternative to steps 4-5: 2-Oxoglutarate <=> Succinyl-CoA. 2 Reduced ferredoxin + Succinyl-CoA + CO2 + 2 H+ <=> 2 Oxidized ferredoxin + 2-Oxoglutarate + CoA (R01197, EC 1.2.7.11, 1.2.7.3). Catalysed by 2-oxoglutarate/2-oxoacid ferredoxin oxidoreductase subunit alpha: BN865_15510c; 2-oxoglutarate/2-oxoacid ferredoxin oxidoreductase subunit beta: BN865_15500c; 2-oxoglutarate ferredoxin oxidoreductase subunit delta: BN865_15520c; 2-oxoglutarate ferredoxin oxidoreductase subunit gamma: BN865_15490c.
7) Succinyl-CoA <=> Succinate. ATP + Succinate + CoA <=> ADP + Orthophosphate + Succinyl-CoA (R00405, EC 6.2.1.5). Catalysed by succinyl-CoA synthetase alpha subunit: BN865_15530c; succinyl-CoA synthetase beta subunit: BN865_15540c.
8) Succinate <=> Fumarate. Quinone + Succinate <=> Hydroquinone + Fumarate (R02164, EC 1.3.5.1). Catalysed by succinate dehydrogenase flavoprotein subunit: BN865_00150c; succinate dehydrogenase iron-sulfur subunit: BN865_00140c; succinate dehydrogenase subunit C: BN865_00160c.
9) Fumarate <=> (S)-Malate. (S)-Malate <=> Fumarate + H2O (R01082, EC 4.2.1.2). Catalysed by fumarate hydratase, class II: BN865_07750.
10) (S)-Malate <=> Oxaloacetate. (S)-Malate + NAD+ <=> Oxaloacetate + NADH + H+ (R00342, EC 1.1.1.37). Catalysed by malate dehydrogenase: BN865_15550c. Alternatively: (S)-Malate + Quinone <=> Oxaloacetate + Hydroquinone (R00361, EC 1.1.5.4). Catalysed by malate dehydrogenase (quinone): BN865_00320.

Reductive citrate cycle (Arnon-Buchanan cycle) (module M00173, partly present)
1) Acetyl-CoA <=> Pyruvate. 2 Reduced ferredoxin + Acetyl-CoA + CO2 + 2 H+ <=> 2 Oxidized ferredoxin + Pyruvate + CoA (R01196, EC 1.2.7.1, 1.2.7.11). Catalysed by 2-oxoglutarate/2-oxoacid ferredoxin oxidoreductase subunit alpha: BN865_15510c; 2-oxoglutarate/2-oxoacid ferredoxin oxidoreductase subunit beta: BN865_15500c; pyruvate-ferredoxin/flavodoxin oxidoreductase: BN865_06660. Alternatively: Pyruvate + CoA + Oxidized flavodoxin <=> Acetyl-CoA + CO2 + Reduced flavodoxin (R10866, EC 1.2.8.1). Catalysed by pyruvate-ferredoxin/flavodoxin oxidoreductase: BN865_06660.
2) Pyruvate <=> Phosphoenolpyruvate. Reaction R00199 or R00206. No gene is listed for this step.
3) Phosphoenolpyruvate <=> Oxaloacetate. Reaction R00345. No gene is listed for this step.
* Alternative to steps 2-3: Pyruvate <=> Oxaloacetate. ATP + Pyruvate + HCO3- <=> ADP + Orthophosphate + Oxaloacetate (R00344, EC 6.4.1.1). Catalysed by pyruvate carboxylase subunit A: BN865_10940; pyruvate carboxylase subunit B: BN865_11630.
4) Oxaloacetate <=> (S)-Malate. Reaction R00342 (BN865_15550c), as in step 10 of module M00009.
5) (S)-Malate <=> Fumarate. Reaction R01082 (BN865_07750), as in step 9 of module M00009.
6) Fumarate <=> Succinate. Reaction R02164 (BN865_00150c, BN865_00140c, BN865_00160c), as in step 8 of module M00009.
7) Succinate <=> Succinyl-CoA. Reaction R00405 (BN865_15530c, BN865_15540c), as in step 7 of module M00009.
8) Succinyl-CoA <=> 2-Oxoglutarate. Reaction R01197 (BN865_15510c, BN865_15500c, BN865_15520c, BN865_15490c), as in the alternative to steps 4-5 of module M00009.
9) 2-Oxoglutarate <=> Isocitrate. Reaction R00267 (Isocitrate dehydrogenase [NADP]), as in step 3 of module M00010.
10) Isocitrate <=> cis-Aconitate. Reaction R01900 (BN865_12880), as in step 2 of module M00010.
11) cis-Aconitate <=> Citrate. Reaction R01325 (BN865_12880), as in step 2 of module M00010.
12) Citrate <=> (3S)-Citryl-CoA. Reaction R01322. No gene is listed for this step.
13) (3S)-Citryl-CoA <=> Oxaloacetate + Acetyl-CoA. Reaction R00354. No gene is listed for this step.

De novo purine biosynthesis, PRPP + glutamine => IMP (module M00048, partly present)
1) 5-Phospho-alpha-D-ribose 1-diphosphate + L-Glutamine <=> 5-Phosphoribosylamine. 5-Phosphoribosylamine + Diphosphate + L-Glutamate <=> L-Glutamine + 5-Phospho-alpha-D-ribose 1-diphosphate + H2O (R01072, EC 2.4.2.14). Catalysed by amidophosphoribosyltransferase: BN865_02120.
2) 5-Phosphoribosylamine <=> 5'-Phosphoribosylglycinamide. ATP + 5-Phosphoribosylamine + Glycine <=> ADP + Orthophosphate + 5'-Phosphoribosylglycinamide (R04144, EC 6.3.4.13). Catalysed by phosphoribosylamine---glycine ligase: BN865_08830c.
3) 5'-Phosphoribosylglycinamide <=> 5'-Phosphoribosyl-N-formylglycinamide. 10-Formyltetrahydrofolate + 5'-Phosphoribosylglycinamide <=> Tetrahydrofolate + 5'-Phosphoribosyl-N-formylglycinamide (R04325, EC 2.1.2.2). Catalysed by phosphoribosylglycinamide formyltransferase 1: BN865_02230.
4) 5'-Phosphoribosyl-N-formylglycinamide <=> 2-(Formamido)-N1-(5'-phosphoribosyl)acetamidine. ATP + 5'-Phosphoribosyl-N-formylglycinamide + L-Glutamine + H2O <=> ADP + Orthophosphate + 2-(Formamido)-N1-(5'-phosphoribosyl)acetamidine + L-Glutamate (R04463, EC 6.3.5.3). Catalysed by phosphoribosylformylglycinamidine synthase subunit PurS: BN865_15710c; phosphoribosylformylglycinamidine synthase subunit PurQ / glutaminase: BN865_15700c; phosphoribosylformylglycinamidine synthase subunit PurL: BN865_12470c.
5) 2-(Formamido)-N1-(5'-phosphoribosyl)acetamidine <=> Aminoimidazole ribotide. ATP + 2-(Formamido)-N1-(5'-phosphoribosyl)acetamidine <=> ADP + Orthophosphate + Aminoimidazole ribotide (R04208, EC 6.3.3.1). Catalysed by phosphoribosylformylglycinamidine cyclo-ligase: BN865_06220.
6) Aminoimidazole ribotide <=> 5-Carboxyamino-1-(5-phospho-D-ribosyl)imidazole. Reaction R07404. No gene is listed for this step.
7) 5-Carboxyamino-1-(5-phospho-D-ribosyl)imidazole <=> 1-(5-Phospho-D-ribosyl)-5-amino-4-imidazolecarboxylate (R07405, EC 5.4.99.18). Catalysed by 5-(carboxyamino)imidazole ribonucleotide mutase: BN865_14050c.
